One subsystem of KBase model GCF_000313175.2, a genome-scale metabolic model of Leptospira santarosai serovar Shermani str. LT 821: 13 reactions and 7 genes.
The model file names no subsystems; reactions are grouped by the subsystem or pathway that their identifiers have in BiGG, VMH, KEGG or MetaCyc, so a group may be only a fragment of its pathway.

reaction | equation | compartment | EC | gene rule | PMID
chorismate:L-glutamine aminotransferase | L-Glutamine + Chorismate <-> L-Glutamate + ADC | cytosol | 2.6.1.85 | LSS_RS01225 or LSS_RS01225 or pabB [LSS_RS00500] | -
7,8-dihydropteroate:L-glutamate ligase (ADP-forming) | ATP + L-Glutamate + Dihydropteroate -> ADP + Phosphate + H+ + Dihydrofolate | cytosol | 6.3.2.12, 6.3.2.17 | LSS_RS04030 | -
Tetrahydrofolate:L-glutamate gamma-ligase (ADP-forming) | ATP + L-Glutamate + Tetrahydrofolate -> ADP + Phosphate + H+ + THF-L-glutamate | cytosol | 6.3.2.17 | LSS_RS04030 | -
4-amino-4-deoxychorismate pyruvate-lyase | ADC -> Pyruvate + H+ + ABEE | cytosol | 4.1.3.38 | pabB [LSS_RS00500] | -
2-amino-4-hydroxy-6-hydroxymethyl-7,8-dihydropteridine-diphosphate:4-aminobenzoate 2-amino-4-hydroxydihydropteridine-6-methenyltransferase | ABEE + 2-Amino-4-hydroxy-6-hydroxymethyl-7-8-dihydropteridinediphosphate -> PPi + H+ + Dihydropteroate | cytosol | 2.5.1.15 | folP [LSS_RS00255] | -
2-amino-4-hydroxy-6-hydroxymethyl-7,8-dihydropteridine:4-aminobenzoate 2-amino-4-hydroxydihydropteridine-6-methenyltransferase | ABEE + 6-hydroxymethyl dihydropterin <-> H2O + Dihydropteroate | cytosol | 2.5.1.15 | folP [LSS_RS00255] | -
GTP 8,9-hydrolase | H2O + GTP -> Formamidopyrimidine nucleoside triphosphate | cytosol | 3.5.4.16 | folE [LSS_RS16760] | -
formamidopyrimidine nucleoside triphosphate amidohydrolase | H2O + Formamidopyrimidine nucleoside triphosphate <-> Formate + H+ + 2,5-Diaminopyrimidine nucleoside triphosphate | cytosol | 3.5.4.16 | folE [LSS_RS16760] | -
2,5-Diaminopyrimidine nucleoside triphosphate mutase | 2,5-Diaminopyrimidine nucleoside triphosphate <-> 2,5-Diamino-6-(5'-triphosphoryl-3',4'-trihydroxy-2'-oxopentyl)- amino-4-oxopyrimidine | cytosol | 3.5.4.16 | folE [LSS_RS16760] | -
2-Amino-4-hydroxy-6-(erythro-1,2,3-trihydroxypropyl) dihydropteridine triphosphate hydrolase | 2,5-Diamino-6-(5'-triphosphoryl-3',4'-trihydroxy-2'-oxopentyl)- amino-4-oxopyrimidine -> H2O + 7,8-Dihydroneopterin 3'-triphosphate | cytosol | 3.5.4.16 | folE [LSS_RS16760] | -
2-Amino-4-hydroxy-6-(erythro-1,2,3-trihydroxypropyl) dihydropteridine triphosphate phosphohydrolase (alkaline optimum) | 3 H2O + 7,8-Dihydroneopterin 3'-triphosphate -> 3 Phosphate + 3 H+ + Dihydroneopterin | cytosol | 3.1.3.1 | LSS_RS00565 | -
2-amino-4-hydroxy-6-(D-erythro-1,2,3-trihydroxypropyl)-7,8-dihydropteridine glycolaldehyde-lyase | Dihydroneopterin -> Glycolaldehyde + 6-hydroxymethyl dihydropterin | cytosol | 4.1.2.25 | - | -
ATP:2-amino-4-hydroxy-6-hydroxymethyl-7,8-dihydropteridine 6'-pyrophosphotransferase | ATP + 6-hydroxymethyl dihydropterin <-> AMP + H+ + 2-Amino-4-hydroxy-6-hydroxymethyl-7-8-dihydropteridinediphosphate | cytosol | 2.7.6.3 | folK [LSS_RS15535] | -

Subsystem: Folate biosynthesis